Cardiolipin Biosynthesis CL(16:1(9Z)/18:1(11Z)/18:2(9Z,12Z)/20:4(5Z,8Z,11Z,14Z)) (SMP0084169, PW085187)

Organism: Caenorhabditis elegans
Category: Metabolite Pathway / Metabolic

Reactions:
1. NADH + Dihydroxyacetone phosphate + Hydrogen Ion => NAD + Glycerol 3-phosphate; catalyst: Glycerol-3-phosphate dehydrogenase [NAD(+)], cytoplasmic (gpdh-2)
2. Palmitoleyl-CoA + Glycerol 3-phosphate => Coenzyme A + LPA(16:1(9Z)/0:0); catalyst: Probable glycerol-3-phosphate acyltransferase, mitochondrial (acl-6)
3. LPA(16:1(9Z)/0:0) + cis-Vaccenoyl-CoA => Coenzyme A + PA(16:1(9Z)/18:1(11Z)); catalyst: Putative 1-acyl-sn-glycerol-3-phosphate acyltransferase acl-1 (acl-1)
4. Transport: PA(16:1(9Z)/18:1(11Z)) [Mitochondrial Outer Membrane] => PA(16:1(9Z)/18:1(11Z)) [Mitochondrial Inner Membrane]
5. PA(16:1(9Z)/18:1(11Z)) + Cytidine triphosphate => CDP-DG(16:1(9Z)/18:1(11Z)) + Pyrophosphate; catalyst: Phosphatidate cytidylyltransferase (cdgs-1); EC 2.7.7.41
6. CDP-DG(16:1(9Z)/18:1(11Z)) + Glycerol 3-phosphate => Cytidine monophosphate + PGP(16:1(9Z)/18:1(11Z)); catalyst: CDP-diacylglycerol--glycerol-3-phosphate 3-phosphatidyltransferase (pgs-1); EC 2.7.8.5
7. Water + PGP(16:1(9Z)/18:1(11Z)) => PG(16:1(9Z)/18:1(11Z)) + Phosphate; catalyst: Uncharacterized protein (F13D11.3)
8. CDP-DG(18:2(9Z,12Z)/20:4(5Z,8Z,11Z,14Z)) + PG(16:1(9Z)/18:1(11Z)) => Cytidine monophosphate + CL(16:1(9Z)/18:1(11Z)/18:2(9Z,12Z)/20:4(5Z,8Z,11Z,14Z)); catalyst: Probable cardiolipin synthase (CMP-forming) (crls-1)

Linked pathways:
Glycolysis via Dihydroxyacetone phosphate

Proteins:
Probable glycerol-3-phosphate dehydrogenase 2 (gpdh-2, P34517); Probable cardiolipin synthase (CMP-forming) (crls-1, O01916); Uncharacterized protein (F13D11.3, Q19388); CDP-diacylglycerol--glycerol-3-phosphate 3-phosphatidyltransferase (pgs-1, Q9BL79); Phosphatidate cytidylyltransferase (cdgs-1, P53439); Putative 1-acyl-sn-glycerol-3-phosphate acyltransferase acl-1 (acl-1, Q93841); Probable glycerol-3-phosphate acyltransferase, mitochondrial (acl-6, Q22949)

Metabolites:
CDP-DG(16:1(9Z)/18:1(11Z)); CDP-DG(18:2(9Z,12Z)/20:4(5Z,8Z,11Z,14Z)); CL(16:1(9Z)/18:1(11Z)/18:2(9Z,12Z)/20:4(5Z,8Z,11Z,14Z)); Coenzyme A; Cytidine monophosphate; Cytidine triphosphate; Dihydroxyacetone phosphate; Glycerol 3-phosphate; Hydrogen Ion; LPA(16:1(9Z)/0:0); NAD; NADH; PA(16:1(9Z)/18:1(11Z)); PG(16:1(9Z)/18:1(11Z)); PGP(16:1(9Z)/18:1(11Z)); Palmitoleyl-CoA; Phosphate; Pyrophosphate; Water; cis-Vaccenoyl-CoA

Summary:
Cardiolipin (CL) is an important component of the inner mitochondrial membrane where it constitutes about 20% of the total lipid composition. It is essential for the optimal function of numerous enzymes that are involved in mitochondrial energy metabolism (Wikipedia). Cardiolipin biosynthesis occurs mainly in the mitochondria, but there also exists an alternative synthesis route for CDP-diacylglycerol that takes place in the endoplasmic reticulum. This second route may supplement this pathway. All membrane-localized enzymes are coloured dark green in the image. First, dihydroxyacetone phosphate (or glycerone phosphate) from glycolysis is used by the cytosolic enzyme glycerol-3-phosphate dehydrogenase [NAD(+)] to synthesize sn-glycerol 3-phosphate. Second, the mitochondrial outer membrane enzyme glycerol-3-phosphate acyltransferase esterifies an acyl-group to the sn-1 position of sn-glycerol 3-phosphate to form 1-acyl-sn-glycerol 3-phosphate (lysophosphatidic acid or LPA). Third, the enzyme 1-acyl-sn-glycerol-3-phosphate acyltransferase converts LPA into phosphatidic acid (PA or 1,2-diacyl-sn-glycerol 3-phosphate) by esterifying an acyl-group to the sn-2 position of the glycerol backbone. PA is then transferred to the inner mitochondrial membrane to continue cardiolipin synthesis. Fourth, magnesium-dependent phosphatidate cytidylyltransferase catalyzes the conversion of PA into CDP-diacylglycerol. Fifth, CDP-diacylglycerol--glycerol-3-phosphate 3-phosphatidyltransferase synthesizes phosphatidylglycerophosphate (PGP). Sixth, phosphatidylglycerophosphatase and protein-tyrosine phosphatase dephosphorylates PGP to form phosphatidylglycerol (PG). Last, cardiolipin synthase catalyzes the synthesis of cardiolipin by transferring a phosphatidyl group from a second CDP-diacylglycerol to PG.

References:
PMID 22409430, PMID 28978773, PMID 26121959, PMID 7906398, PMID 9851916, PMID 24449268